Vitamin B2 metabolism in Streptococcus pneumoniae GA05245
Subsystem of AGORA2 Streptococcus pneumoniae GA05245, a genome-scale metabolic model of Streptococcus pneumoniae GA05245, version 2.01. It holds 11 reactions and 9 genes.

1. 3,4-Dihydroxy-2-butanone-4-phosphate synthase (DB4PS), EC 4.1.99.12
   D-ribulose 5-phosphate(2-) -> 3,4-dihydroxy-2-butanone 4-phosphate + Formate + proton  (cytosol)
   Genes: 760748.3.180_6.peg

2. riboflavin synthase (RBFSa), EC 2.5.1.9
   4-(1-D-Ribitylamino)-5-aminouracil + 3,4-dihydroxy-2-butanone 4-phosphate -> 6,7-Dimethyl-8-(1-D-ribityl)lumazine + 2 Water + hydrogenphosphate  (cytosol)
   Genes: 760748.3.179_8.peg

3. riboflavin synthase (RBFSb), EC 2.5.1.9
   2 6,7-Dimethyl-8-(1-D-ribityl)lumazine -> 4-(1-D-Ribitylamino)-5-aminouracil + Riboflavin  (cytosol)
   Genes: 760748.3.181_10.peg

4. Riboflavin Kinase (RBFK), EC 2.7.1.26
   ATP + Riboflavin -> ADP + FMN + proton  (cytosol)
   Genes: 760748.3.1045_17_19.peg

5. FMN Adenylyltransferase (FMNAT), EC 2.7.7.2
   ATP + FMN + proton -> Flavin adenine dinucleotide oxidized + Diphosphate  (cytosol)
   Genes: 760748.3.1045_17_19.peg

6. diaminohydroxyphosphoribosylaminopryrimidine deaminase (25drapp) (DHPPDA2), EC 3.5.4.26
   2,5-Diamino-6-(ribosylamino)-4-(3H)-pyrimidinone 5-phosphate + Water + proton -> 5-Amino-6-(5-phosphoribosylamino)uracil + Ammonium  (cytosol)
   Genes: 760748.3.182_2_5.peg

7. 5-amino-6-(5-phosphoribosylamino)uracil reductase (APRAUR), EC 1.1.1.193
   5-Amino-6-(5-phosphoribosylamino)uracil + proton + Nicotinamide adenine dinucleotide phosphate - reduced -> 5-Amino-6-(5-phosphoribitylamino)uracil + Nicotinamide adenine dinucleotide phosphate  (cytosol)
   Genes: 760748.3.182_2_5.peg

8. Ferroxidase (FERO), EC 1.16.3.1
   4 Fe2+ + 4 proton + O2 -> 4 Fe3+ + 2 Water  (cytosol)
   Genes: CN83_RS0107685

9. GTP cyclohydrolase II (GTPCII), EC 3.5.4.25
   GTP + 3 Water -> 2,5-Diamino-6-hydroxy-4-(5-phosphoribosylamino)-pyrimidine + Formate + 2 proton + Diphosphate  (cytosol)
   Genes: 760748.3.180_6.peg

10. diaminohydroxyphosphoribosylaminopyrimidine deaminase (DHPPDA), EC 3.5.4.26
   2,5-Diamino-6-hydroxy-4-(5-phosphoribosylamino)-pyrimidine + Water + proton -> 5-Amino-6-(5-phosphoribosylamino)uracil + Ammonium  (cytosol)
   Genes: CN83_RS0100930 and CN83_RS0100930

11. GTP diphosphokinase (GTPDPK), EC 2.7.6.5
   ATP + GTP -> AMP + Guanosine 3-diphosphate 5-triphosphate + proton  (cytosol)
   Genes: CN83_RS0108020 or CN83_RS0105205